# Cardiolipin Biosynthesis CL(i-12:0/i-21:0/24:0/24:0) (SMP0483770)

Organism: Homo sapiens
Category: Metabolite Pathway / Metabolic

## Reactions among these elements
1. Dihydroxyacetone phosphate + NADH => Glycerol 3-phosphate + NAD; enzyme: Glycerol-3-phosphate dehydrogenase [NAD(+)], cytoplasmic (GPD1)
2. Isododecanoyl-CoA + Glycerol 3-phosphate => Coenzyme A + LysoPA(i-12:0/0:0); enzyme: Glycerol-3-phosphate acyltransferase (GPAM)
3. LysoPA(i-12:0/0:0) + Isoheneicosanoyl-CoA => PA(i-12:0/i-21:0) + Coenzyme A; enzyme: 1-Acyl-sn-glycerol-3-phosphate acyltransferase epsilon (AGPAT5)
4. Cytidine triphosphate + PA(i-12:0/i-21:0) => Pyrophosphate + CDP-DG(i-12:0/i-21:0); enzyme: Phosphatidate cytidylyltransferase 2 (CDS2)
5. CDP-DG(i-12:0/i-21:0) + Glycerol 3-phosphate => PGP(i-12:0/i-21:0) + Cytidine monophosphate; enzyme: CDP-diacylglycerol--glycerol-3-phosphate 3-phosphatidyltransferase, mitochondrial (PGS1)

## Proteins
Glycerol-3-phosphate dehydrogenase [NAD(+)], cytoplasmic (GPD1, P21695); 1-Acyl-sn-glycerol-3-phosphate acyltransferase epsilon (AGPAT5, Q9NUQ2); Phosphatidate cytidylyltransferase 2 (CDS2, O95674); CDP-diacylglycerol--glycerol-3-phosphate 3-phosphatidyltransferase, mitochondrial (PGS1, Q32NB8); Phosphatidylglycerophosphatase and protein-tyrosine phosphatase 1 (PTPMT1, Q8WUK0); Cardiolipin synthase (CRLS1, Q9UJA2); Glycerol-3-phosphate acyltransferase

## Genes in the diagram
GPAM

## Metabolites
CDP-DG(24:0/24:0); CDP-DG(i-12:0/i-21:0); Coenzyme A; Cytidine monophosphate; Cytidine triphosphate; Dihydroxyacetone phosphate; Glycerol 3-phosphate; Hydrogen Ion; Isododecanoyl-CoA; Isoheneicosanoyl-CoA; LysoPA(i-12:0/0:0); NAD; NADH; PA(i-12:0/i-21:0); PG(16:0/16:0); PGP(i-12:0/i-21:0); Phosphate; Pyrophosphate; Water

## Description
Cardiolipin (CL) is an important component of the inner mitochondrial membrane where it constitutes about 20% of the total lipid composition. It is essential for the optimal function of numerous enzymes that are involved in mitochondrial energy metabolism (Wikipedia). Cardiolipin biosynthesis occurs mainly in the mitochondria, but there also exists an alternative synthesis route for CDP-diacylglycerol that takes place in the endoplasmic reticulum. This second route may supplement this pathway. All membrane-localized enzymes are coloured dark green in the image. First, dihydroxyacetone phosphate (or glycerone phosphate) from glycolysis is used by the cytosolic enzyme glycerol-3-phosphate dehydrogenase [NAD(+)] to synthesize sn-glycerol 3-phosphate. Second, the mitochondrial outer membrane enzyme glycerol-3-phosphate acyltransferase esterifies an acyl-group to the sn-1 position of sn-glycerol 3-phosphate to form 1-acyl-sn-glycerol 3-phosphate (lysophosphatidic acid or LPA). Third, the enzyme 1-acyl-sn-glycerol-3-phosphate acyltransferase converts LPA into phosphatidic acid (PA or 1,2-diacyl-sn-glycerol 3-phosphate) by esterifying an acyl-group to the sn-2 position of the glycerol backbone. PA is then transferred to the inner mitochondrial membrane to continue cardiolipin synthesis. Fourth, magnesium-dependent phosphatidate cytidylyltransferase catalyzes the conversion of PA into CDP-diacylglycerol. Fifth, CDP-diacylglycerol--glycerol-3-phosphate 3-phosphatidyltransferase synthesizes phosphatidylglycerophosphate (PGP). Sixth, phosphatidylglycerophosphatase and protein-tyrosine phosphatase dephosphorylates PGP to form phosphatidylglycerol (PG). Last, cardiolipin synthase catalyzes the synthesis of cardiolipin by transferring a phosphatidyl group from a second CDP-diacylglycerol to PG. It requires a divalent metal cation cofactor.

## References
PMID 16678169, PMID 21173190, PMID 22409430, PMID 16460752, PMID 18238778, PMID 24549054, PMID 7772607, PMID 14702039, PMID 17974005